# Cardiolipin Biosynthesis CL(18:0/18:3(6Z,9Z,12Z)/20:3(5Z,8Z,11Z)/20:3(5Z,8Z,11Z)) (SMP0084643, PW085661)

Organism: Caenorhabditis elegans
Category: Metabolic

## Summary
Cardiolipin (CL) is an important component of the inner mitochondrial membrane where it constitutes about 20% of the total lipid composition. It is essential for the optimal function of numerous enzymes that are involved in mitochondrial energy metabolism (Wikipedia). Cardiolipin biosynthesis occurs mainly in the mitochondria, but there also exists an alternative synthesis route for CDP-diacylglycerol that takes place in the endoplasmic reticulum. This second route may supplement this pathway. All membrane-localized enzymes are coloured dark green in the image. First, dihydroxyacetone phosphate (or glycerone phosphate) from glycolysis is used by the cytosolic enzyme glycerol-3-phosphate dehydrogenase [NAD(+)] to synthesize sn-glycerol 3-phosphate. Second, the mitochondrial outer membrane enzyme glycerol-3-phosphate acyltransferase esterifies an acyl-group to the sn-1 position of sn-glycerol 3-phosphate to form 1-acyl-sn-glycerol 3-phosphate (lysophosphatidic acid or LPA). Third, the enzyme 1-acyl-sn-glycerol-3-phosphate acyltransferase converts LPA into phosphatidic acid (PA or 1,2-diacyl-sn-glycerol 3-phosphate) by esterifying an acyl-group to the sn-2 position of the glycerol backbone. PA is then transferred to the inner mitochondrial membrane to continue cardiolipin synthesis. Fourth, magnesium-dependent phosphatidate cytidylyltransferase catalyzes the conversion of PA into CDP-diacylglycerol. Fifth, CDP-diacylglycerol--glycerol-3-phosphate 3-phosphatidyltransferase synthesizes phosphatidylglycerophosphate (PGP). Sixth, phosphatidylglycerophosphatase and protein-tyrosine phosphatase dephosphorylates PGP to form phosphatidylglycerol (PG). Last, cardiolipin synthase catalyzes the synthesis of cardiolipin by transferring a phosphatidyl group from a second CDP-diacylglycerol to PG.

## Reactions and transport
1. NADH + Dihydroxyacetone phosphate + Hydrogen Ion => NAD + Glycerol 3-phosphate; enzyme: Glycerol-3-phosphate dehydrogenase [NAD(+)], cytoplasmic (gpdh-2)
2. Stearoyl-CoA + Glycerol 3-phosphate => Coenzyme A + LPA(18:0/0:0); enzyme: Probable glycerol-3-phosphate acyltransferase, mitochondrial (acl-6)
3. LPA(18:0/0:0) + gamma-Linolenoyl-CoA => Coenzyme A + PA(18:0/18:3(6Z,9Z,12Z)); enzyme: Putative 1-acyl-sn-glycerol-3-phosphate acyltransferase acl-1 (acl-1)
4. Transport: PA(18:0/18:3(6Z,9Z,12Z)) [Mitochondrial Outer Membrane] => PA(18:0/18:3(6Z,9Z,12Z)) [Mitochondrial Inner Membrane]
5. PA(18:0/18:3(6Z,9Z,12Z)) + Cytidine triphosphate => CDP-DG(18:0/18:3(6Z,9Z,12Z)) + Pyrophosphate; enzyme: Phosphatidate cytidylyltransferase (cdgs-1); EC 2.7.7.41
6. CDP-DG(18:0/18:3(6Z,9Z,12Z)) + Glycerol 3-phosphate => Cytidine monophosphate + PGP(18:0/18:3(6Z,9Z,12Z)); enzyme: CDP-diacylglycerol--glycerol-3-phosphate 3-phosphatidyltransferase (pgs-1); EC 2.7.8.5
7. Water + PGP(18:0/18:3(6Z,9Z,12Z)) => Phosphate + PG(18:0/18:3(6Z,9Z,12Z)); enzyme: Uncharacterized protein (F13D11.3)
8. CDP-DG(20:3(5Z,8Z,11Z)/20:3(5Z,8Z,11Z)) + PG(18:0/18:3(6Z,9Z,12Z)) => Cytidine monophosphate + CL(18:0/18:3(6Z,9Z,12Z)/20:3(5Z,8Z,11Z)/20:3(5Z,8Z,11Z)); enzyme: Probable cardiolipin synthase (CMP-forming) (crls-1)

## Linked pathways
Glycolysis via Dihydroxyacetone phosphate

## Proteins
Probable glycerol-3-phosphate dehydrogenase 2 (gpdh-2, P34517); Probable cardiolipin synthase (CMP-forming) (crls-1, O01916); Uncharacterized protein (F13D11.3, Q19388); CDP-diacylglycerol--glycerol-3-phosphate 3-phosphatidyltransferase (pgs-1, Q9BL79); Phosphatidate cytidylyltransferase (cdgs-1, P53439); Putative 1-acyl-sn-glycerol-3-phosphate acyltransferase acl-1 (acl-1, Q93841); Probable glycerol-3-phosphate acyltransferase, mitochondrial (acl-6, Q22949)

## Metabolites
CDP-DG(18:0/18:3(6Z,9Z,12Z)); CDP-DG(20:3(5Z,8Z,11Z)/20:3(5Z,8Z,11Z)); CL(18:0/18:3(6Z,9Z,12Z)/20:3(5Z,8Z,11Z)/20:3(5Z,8Z,11Z)); Coenzyme A; Cytidine monophosphate; Cytidine triphosphate; Dihydroxyacetone phosphate; Glycerol 3-phosphate; Hydrogen Ion; LPA(18:0/0:0); NAD; NADH; PA(18:0/18:3(6Z,9Z,12Z)); PG(18:0/18:3(6Z,9Z,12Z)); PGP(18:0/18:3(6Z,9Z,12Z)); Phosphate; Pyrophosphate; Stearoyl-CoA; Water; gamma-Linolenoyl-CoA